One subsystem of Klebsiella pneumoniae MGH 78578 (ModelSEED/ProjectNotebooks), a genome-scale metabolic model of Klebsiella pneumoniae subsp. pneumoniae MGH 78578: 3 reactions and 4 genes.
The model file names no subsystems; reactions are grouped by the subsystem or pathway that their identifiers have in BiGG, VMH, KEGG or MetaCyc, so a group may be only a fragment of its pathway.

1. Butanoyl-CoA:(acceptor) 2,3-oxidoreductase, EC 1.3.1.44, 1.3.8.1
   Crotonyl-CoA + NADH + H+ -> Butyryl-CoA + NAD  (cytosol)
   Genes: peg_2122 or peg_232

2. 6-Amino-2-oxohexanoate cyclation
   2-Oxo-6-aminocaproate -> delta1-Piperideine-2-carboxylate + H+ + H2O  (cytosol)
   Genes: none (spontaneous)

3. L-Lysine carboxy-lyase, EC 4.1.1.18
   L-Lysine + H+ -> Cadaverine + CO2  (cytosol)
   Genes: peg_504 or peg_203

Genes: peg_2122, peg_232, peg_504, peg_203

Subsystem: Lysine degradation